CP058975 (sDiegoMart/coralme): Glycerophospholipid metabolism
Organism: an organism or community that the file does not name
117 reactions and 17 genes.
The model file names no subsystems; reactions are grouped by the subsystem or pathway that their identifiers have in BiGG, VMH, KEGG or MetaCyc, so a group may be only a fragment of its pathway.

1. Acyl-(acyl carrier protein):phosphate acyltransferase (C12:0), EC 2.3.1.15
   Phosphate + H+ + Dodecanoyl-ACP (n-C12:0ACP) -> Acyl carrier protein + Dodecanoly-phosphate (n-C12:0)  (cytosol)
   Genes: G_PA14_25670 [HXW90_24020] and G_PA14_25640 [HXW90_24035]
   MetaNetX MNXR95395

2. Acyl-phosphate:glycerol-3-phosphate acyltransferase (C12:0), EC 2.3.1.15
   Dodecanoly-phosphate (n-C12:0) + Glycerol 3-phosphate -> Phosphate + H+ + 1-dodecanoyl-sn-glycerol 3-phosphate  (cytosol)
   Genes: G_PA14_07580 [HXW90_28635]
   MetaNetX MNXR95869

3. 1-tetradecanoyl-sn-glycerol 3-phosphate O-acyltransferase (n-C12:0), EC 2.3.1.51
   Dodecanoyl-ACP (n-C12:0ACP) + 1-dodecanoyl-sn-glycerol 3-phosphate -> Acyl carrier protein + 1,2-didodecanoyl-sn-glycerol 3-phosphate  (cytosol)
   Genes: G_PA14_00060 [HXW90_00075] or G_PA14_56570 [HXW90_07600]
   MetaNetX MNXR95558

4. CDP-diacylglycerol synthetase (n-C12:0), EC 2.7.7.41
   H+ + CTP + 1,2-didodecanoyl-sn-glycerol 3-phosphate -> Diphosphate + CDP-1,2-didodecanoylglycerol  (cytosol)
   Genes: G_PA14_17120 [HXW90_07085]
   MetaNetX MNXR97154

5. Phosphatidylglycerol synthase (n-C12:0), EC 2.7.8.5
   Glycerol 3-phosphate + CDP-1,2-didodecanoylglycerol -> H+ + CMP + Phosphatidylglycerophosphate (didodecanoyl, n-C12:0)  (cytosol)
   Genes: G_PA14_30670 [HXW90_11245]
   MetaNetX MNXR102589

6. Phosphatidylglycerol phosphate phosphatase (n-C14:0), EC 3.1.3.27
   H2O + Phosphatidylglycerophosphate (didodecanoyl, n-C12:0) -> Phosphate + Phosphatidylglycerol (didodecanoyl, n-C12:0)  (cytosol)
   Genes: G_PA14_11470 [PA14_11470]
   MetaNetX MNXR102560

7. Phosphatidylserine syntase (n-C12:0), EC 2.7.8.8
   L-Serine + CDP-1,2-didodecanoylglycerol -> H+ + CMP + Phosphatidylserine (didodecanoyl, n-C12:0)  (cytosol)
   Genes: G_PA14_62120 [HXW90_26620]
   MetaNetX MNXR103266

8. Phosphatidylserine decarboxylase (n-C12:0), EC 4.1.1.65
   H+ + Phosphatidylserine (didodecanoyl, n-C12:0) -> Phosphatidylethanolamine (didodecanoyl, n-C12:0) + CO2  (cytosol)
   Genes: G_PA14_65500 [HXW90_02485]
   MetaNetX MNXR103229

9. Acyl-(acyl carrier protein):phosphate acyltransferase (C14:0), EC 2.3.1.15
   Phosphate + H+ + Myristoyl-ACP (n-C14:0ACP) -> Acyl carrier protein + Tetradecanoyl-phosphate (n-C14:0)  (cytosol)
   Genes: G_PA14_25670 [HXW90_24020] and G_PA14_25640 [HXW90_24035]
   MetaNetX MNXR95396

10. Acyl-phosphate:glycerol-3-phosphate acyltransferase (C14:0), EC 2.3.1.15
   Tetradecanoyl-phosphate (n-C14:0) + Glycerol 3-phosphate -> Phosphate + H+ + 1-tetradecanoyl-sn-glycerol 3-phosphate  (cytosol)
   Genes: G_PA14_07580 [HXW90_28635]
   MetaNetX MNXR95870

11. 1-tetradecanoyl-sn-glycerol 3-phosphate O-acyltransferase (n-C14:0), EC 2.3.1.51
   Myristoyl-ACP (n-C14:0ACP) + 1-tetradecanoyl-sn-glycerol 3-phosphate -> Acyl carrier protein + 1,2-ditetradecanoyl-sn-glycerol 3-phosphate  (cytosol)
   Genes: G_PA14_00060 [HXW90_00075] or G_PA14_56570 [HXW90_07600]
   MetaNetX MNXR95559

12. CDP-diacylglycerol synthetase (n-C14:0), EC 2.7.7.41
   H+ + CTP + 1,2-ditetradecanoyl-sn-glycerol 3-phosphate -> Diphosphate + CDP-1,2-ditetradecanoylglycerol  (cytosol)
   Genes: G_PA14_17120 [HXW90_07085]
   MetaNetX MNXR97155

13. Phosphatidylglycerol synthase (n-C14:0), EC 2.7.8.5
   Glycerol 3-phosphate + CDP-1,2-ditetradecanoylglycerol -> H+ + CMP + Phosphatidylglycerophosphate (ditetradecanoyl, n-C14:0)  (cytosol)
   Genes: G_PA14_30670 [HXW90_11245]
   MetaNetX MNXR102590

14. Phosphatidylserine syntase (n-C14:0), EC 2.7.8.8
   L-Serine + CDP-1,2-ditetradecanoylglycerol -> H+ + CMP + Phosphatidylserine (ditetradecanoyl, n-C14:0)  (cytosol)
   Genes: G_PA14_62120 [HXW90_26620]
   MetaNetX MNXR103267

15. Phosphatidylserine decarboxylase (n-C14:0), EC 4.1.1.65
   H+ + Phosphatidylserine (ditetradecanoyl, n-C14:0) -> Phosphatidylethanolamine (ditetradecanoyl, n-C14:0) + CO2  (cytosol)
   Genes: G_PA14_65500 [HXW90_02485]
   MetaNetX MNXR103230

16. Acyl-(acyl carrier protein):phosphate acyltransferase (C14:1), EC 2.3.1.15
   Phosphate + H+ + Cis-tetradec-7-enoyl-[acyl-carrier protein] (n-C14:1) -> Acyl carrier protein + Tetradecanoyl-phosphate (n-C14:1)  (cytosol)
   Genes: G_PA14_25670 [HXW90_24020] and G_PA14_25640 [HXW90_24035]
   MetaNetX MNXR95397

17. Acyl-phosphate:glycerol-3-phosphate acyltransferase (C14:1), EC 2.3.1.15
   Tetradecanoyl-phosphate (n-C14:1) + Glycerol 3-phosphate -> Phosphate + H+ + 1-tetradec-7-enoyl-sn-glycerol 3-phosphate  (cytosol)
   Genes: G_PA14_07580 [HXW90_28635]
   MetaNetX MNXR95871

18. 1-tetradec-7-enoyl-sn-glycerol 3-phosphate O-acyltransferase (n-C14:1), EC 2.3.1.51
   Cis-tetradec-7-enoyl-[acyl-carrier protein] (n-C14:1) + 1-tetradec-7-enoyl-sn-glycerol 3-phosphate -> Acyl carrier protein + 1,2-ditetradec-7-enoyl-sn-glycerol 3-phosphate  (cytosol)
   Genes: G_PA14_00060 [HXW90_00075] or G_PA14_56570 [HXW90_07600]
   MetaNetX MNXR95560

19. CDP-diacylglycerol synthetase (n-C14:1), EC 2.7.7.41
   H+ + CTP + 1,2-ditetradec-7-enoyl-sn-glycerol 3-phosphate -> Diphosphate + CDP-1,2-ditetradec-7-enoylglycerol  (cytosol)
   Genes: G_PA14_17120 [HXW90_07085]
   MetaNetX MNXR97156

20. Phosphatidylglycerol synthase (n-C14:1), EC 2.7.8.5
   Glycerol 3-phosphate + CDP-1,2-ditetradec-7-enoylglycerol -> H+ + CMP + Phosphatidylglycerophosphate (ditetradec-7-enoyl, n-C14:1)  (cytosol)
   Genes: G_PA14_30670 [HXW90_11245]
   MetaNetX MNXR102591

21. Phosphatidylserine syntase (n-C14:1), EC 2.7.8.8
   L-Serine + CDP-1,2-ditetradec-7-enoylglycerol -> H+ + CMP + Phosphatidylserine (ditetradec-7-enoyl, n-C14:1)  (cytosol)
   Genes: G_PA14_62120 [HXW90_26620]
   MetaNetX MNXR103268

22. Phosphatidylserine decarboxylase (n-C14:1), EC 4.1.1.65
   H+ + Phosphatidylserine (ditetradec-7-enoyl, n-C14:1) -> Phosphatidylethanolamine (ditetradec-7-enoyl, n-C14:1) + CO2  (cytosol)
   Genes: G_PA14_65500 [HXW90_02485]
   MetaNetX MNXR103231

23. Acyl-(acyl carrier protein):phosphate acyltransferase (C16:0), EC 2.3.1.15
   Phosphate + H+ + Palmitoyl-ACP (n-C16:0ACP) -> Acyl carrier protein + Hexadecanoyl-phosphate (n-C16:0)  (cytosol)
   Genes: G_PA14_25670 [HXW90_24020] and G_PA14_25640 [HXW90_24035]
   MetaNetX MNXR95398

24. Acyl-phosphate:glycerol-3-phosphate acyltransferase (C16:0), EC 2.3.1.15
   Hexadecanoyl-phosphate (n-C16:0) + Glycerol 3-phosphate -> Phosphate + H+ + 1-hexadecanoyl-sn-glycerol 3-phosphate  (cytosol)
   Genes: G_PA14_07580 [HXW90_28635]
   MetaNetX MNXR95872

25. 1-hexadecanoyl-sn-glycerol 3-phosphate O-acyltransferase (n-C16:0), EC 2.3.1.51
   Palmitoyl-ACP (n-C16:0ACP) + 1-hexadecanoyl-sn-glycerol 3-phosphate -> Acyl carrier protein + 1,2-dihexadecanoyl-sn-glycerol 3-phosphate  (cytosol)
   Genes: G_PA14_00060 [HXW90_00075] or G_PA14_56570 [HXW90_07600]
   MetaNetX MNXR95561

26. CDP-diacylglycerol synthetase (n-C16:0), EC 2.7.7.41
   H+ + CTP + 1,2-dihexadecanoyl-sn-glycerol 3-phosphate -> Diphosphate + CDP-1,2-dihexadecanoylglycerol  (cytosol)
   Genes: G_PA14_17120 [HXW90_07085]
   MetaNetX MNXR97157

27. Phosphatidylglycerol synthase (n-C16:0), EC 2.7.8.5
   Glycerol 3-phosphate + CDP-1,2-dihexadecanoylglycerol -> H+ + CMP + Phosphatidylglycerophosphate (dihexadecanoyl, n-C16:0)  (cytosol)
   Genes: G_PA14_30670 [HXW90_11245]
   MetaNetX MNXR102592

28. Phosphatidylglycerol phosphate phosphatase (n-C16:0), EC 3.1.3.27
   H2O + Phosphatidylglycerophosphate (dihexadecanoyl, n-C16:0) -> Phosphate + Phosphatidylglycerol (dihexadecanoyl, n-C16:0)  (cytosol)
   Genes: G_PA14_11470 [PA14_11470]
   MetaNetX MNXR102563

29. Phosphatidylserine syntase (n-C16:0), EC 2.7.8.8
   L-Serine + CDP-1,2-dihexadecanoylglycerol -> H+ + CMP + Phosphatidylserine (dihexadecanoyl, n-C16:0)  (cytosol)
   Genes: G_PA14_62120 [HXW90_26620]
   MetaNetX MNXR103269

30. Phosphatidylserine decarboxylase (n-C16:0), EC 4.1.1.65
   H+ + Phosphatidylserine (dihexadecanoyl, n-C16:0) -> Phosphatidylethanolamine (dihexadecanoyl, n-C16:0) + CO2  (cytosol)
   Genes: G_PA14_65500 [HXW90_02485]
   MetaNetX MNXR103232

31. Acyl-(acyl carrier protein):phosphate acyltransferase (C16:1), EC 2.3.1.15
   Phosphate + H+ + Cis-hexadec-9-enoyl-[acyl-carrier protein] (n-C16:1) -> Acyl carrier protein + Hexadecanoyl-phosphate (n-C16:1)  (cytosol)
   Genes: G_PA14_25670 [HXW90_24020] and G_PA14_25640 [HXW90_24035]
   MetaNetX MNXR95399

32. Acyl-phosphate:glycerol-3-phosphate acyltransferase (C16:1), EC 2.3.1.15
   Hexadecanoyl-phosphate (n-C16:1) + Glycerol 3-phosphate -> Phosphate + H+ + 1-hexadec-9-enoyl-sn-glycerol 3-phosphate  (cytosol)
   Genes: G_PA14_07580 [HXW90_28635]
   MetaNetX MNXR95873

33. 1-hexadec-7-enoyl-sn-glycerol 3-phosphate O-acyltransferase (n-C16:1), EC 2.3.1.51
   Cis-hexadec-9-enoyl-[acyl-carrier protein] (n-C16:1) + 1-hexadec-9-enoyl-sn-glycerol 3-phosphate -> Acyl carrier protein + 1,2-dihexadec-9-enoyl-sn-glycerol 3-phosphate  (cytosol)
   Genes: G_PA14_00060 [HXW90_00075] or G_PA14_56570 [HXW90_07600]
   MetaNetX MNXR95564

34. CDP-diacylglycerol synthetase (n-C16:1), EC 2.7.7.41
   H+ + CTP + 1,2-dihexadec-9-enoyl-sn-glycerol 3-phosphate -> Diphosphate + CDP-1,2-dihexadec-9-enoylglycerol  (cytosol)
   Genes: G_PA14_17120 [HXW90_07085]
   MetaNetX MNXR97159

35. Phosphatidylglycerol synthase (n-C16:1), EC 2.7.8.5
   Glycerol 3-phosphate + CDP-1,2-dihexadec-9-enoylglycerol -> H+ + CMP + Phosphatidylglycerophosphate (dihexadec-9-enoyl, n-C16:1)  (cytosol)
   Genes: G_PA14_30670 [HXW90_11245]
   MetaNetX MNXR102594

36. Phosphatidylglycerol phosphate phosphatase (n-C16:1), EC 3.1.3.27
   H2O + Phosphatidylglycerophosphate (dihexadec-9-enoyl, n-C16:1) -> Phosphate + Phosphatidylglycerol (dihexadec-9-enoyl, n-C16:1)  (cytosol)
   Genes: G_PA14_11470 [PA14_11470]
   MetaNetX MNXR102565

37. Phosphatidylserine syntase (n-C16:1), EC 2.7.8.8
   L-Serine + CDP-1,2-dihexadec-9-enoylglycerol -> H+ + CMP + Phosphatidylserine (dihexadec-9-enoyl, n-C16:1)  (cytosol)
   Genes: G_PA14_62120 [HXW90_26620]
   MetaNetX MNXR103270

38. Phosphatidylserine decarboxylase (n-C16:1), EC 4.1.1.65
   H+ + Phosphatidylserine (dihexadec-9-enoyl, n-C16:1) -> Phosphatidylethanolamine (dihexadec-9enoyl, n-C16:1) + CO2  (cytosol)
   Genes: G_PA14_65500 [HXW90_02485]
   MetaNetX MNXR103233

39. Phosphatidate phosphatase (n-C16:1)
   H2O + 1,2-dihexadec-9-enoyl-sn-glycerol 3-phosphate -> Phosphate + 1,2-Diacyl-sn-glycerol (dihexadec-9-enoyl, n-C16:1)  (cytosol)
   MetaNetX MNXR102353

40. Diacylglycerol kinase (n-C16:1), EC 2.7.1.107
   ATP + 1,2-Diacyl-sn-glycerol (dihexadec-9-enoyl, n-C16:1) -> ADP + H+ + 1,2-dihexadec-9-enoyl-sn-glycerol 3-phosphate  (cytosol)
   Genes: G_PA14_17675 [HXW90_06680]
   MetaNetX MNXR97097

41. Acyl-(acyl carrier protein):phosphate acyltransferase (C18:0), EC 2.3.1.15
   Phosphate + H+ + Octadecanoyl-ACP (n-C18:0ACP) -> Acyl carrier protein + Octadecanoyl-phosphate (n-C18:0)  (cytosol)
   Genes: G_PA14_25670 [HXW90_24020] and G_PA14_25640 [HXW90_24035]
   MetaNetX MNXR95400

42. Acyl-phosphate:glycerol-3-phosphate acyltransferase (C18:0), EC 2.3.1.15
   Octadecanoyl-phosphate (n-C18:0) + Glycerol 3-phosphate -> Phosphate + H+ + 1-octadecanoyl-sn-glycerol 3-phosphate  (cytosol)
   Genes: G_PA14_07580 [HXW90_28635]
   MetaNetX MNXR95874

43. 1-octadecanoyl-sn-glycerol 3-phosphate O-acyltransferase (n-C18:0), EC 2.3.1.51
   Octadecanoyl-ACP (n-C18:0ACP) + 1-octadecanoyl-sn-glycerol 3-phosphate -> Acyl carrier protein + 1,2-dioctadecanoyl-sn-glycerol 3-phosphate  (cytosol)
   Genes: G_PA14_00060 [HXW90_00075] or G_PA14_56570 [HXW90_07600]
   MetaNetX MNXR95565

44. CDP-diacylglycerol synthetase (n-C18:0), EC 2.7.7.41
   H+ + CTP + 1,2-dioctadecanoyl-sn-glycerol 3-phosphate -> Diphosphate + CDP-1,2-dioctadecanoylglycerol  (cytosol)
   Genes: G_PA14_17120 [HXW90_07085]
   MetaNetX MNXR97160

45. Phosphatidylglycerol synthase (n-C18:0), EC 2.7.8.5
   Glycerol 3-phosphate + CDP-1,2-dioctadecanoylglycerol -> H+ + CMP + Phosphatidylglycerophosphate (dioctadecanoyl, n-C18:0)  (cytosol)
   Genes: G_PA14_30670 [HXW90_11245]
   MetaNetX MNXR102595

46. Phosphatidylglycerol phosphate phosphatase (n-C18:0), EC 3.1.3.27
   H2O + Phosphatidylglycerophosphate (dioctadecanoyl, n-C18:0) -> Phosphate + Phosphatidylglycerol (dioctadecanoyl, n-C18:0)  (cytosol)
   Genes: G_PA14_11470 [PA14_11470]
   MetaNetX MNXR102566

47. Phosphatidylserine syntase (n-C18:0), EC 2.7.8.8
   L-Serine + CDP-1,2-dioctadecanoylglycerol -> H+ + CMP + Phosphatidylserine (dioctadecanoyl, n-C18:0)  (cytosol)
   Genes: G_PA14_62120 [HXW90_26620]
   MetaNetX MNXR103271

48. Phosphatidylserine decarboxylase (n-C18:0), EC 4.1.1.65
   H+ + Phosphatidylserine (dioctadecanoyl, n-C18:0) -> Phosphatidylethanolamine (dioctadecanoyl, n-C18:0) + CO2  (cytosol)
   Genes: G_PA14_65500 [HXW90_02485]
   MetaNetX MNXR103234

49. Acyl-(acyl carrier protein):phosphate acyltransferase (C18:1), EC 2.3.1.15
   Phosphate + H+ + Cis-octadec-11-enoyl-[acyl-carrier protein] (n-C18:1) -> Acyl carrier protein + Octadecanoyl-phosphate (n-C18:1)  (cytosol)
   Genes: G_PA14_25670 [HXW90_24020] and G_PA14_25640 [HXW90_24035]
   MetaNetX MNXR95401

50. Acyl-phosphate:glycerol-3-phosphate acyltransferase (C18:1), EC 2.3.1.15
   Octadecanoyl-phosphate (n-C18:1) + Glycerol 3-phosphate -> Phosphate + H+ + 1-octadec-11-enoyl-sn-glycerol 3-phosphate  (cytosol)
   Genes: G_PA14_07580 [HXW90_28635]
   MetaNetX MNXR95875

51. 1-octadec-7-enoyl-sn-glycerol 3-phosphate O-acyltransferase (n-C18:1), EC 2.3.1.51
   Cis-octadec-11-enoyl-[acyl-carrier protein] (n-C18:1) + 1-octadec-11-enoyl-sn-glycerol 3-phosphate -> Acyl carrier protein + 1,2-dioctadec-11-enoyl-sn-glycerol 3-phosphate  (cytosol)
   Genes: G_PA14_00060 [HXW90_00075] or G_PA14_56570 [HXW90_07600]
   MetaNetX MNXR95567

52. CDP-diacylglycerol synthetase (n-C18:1), EC 2.7.7.41
   H+ + CTP + 1,2-dioctadec-11-enoyl-sn-glycerol 3-phosphate -> Diphosphate + CDP-1,2-dioctadec-11-enoylglycerol  (cytosol)
   Genes: G_PA14_17120 [HXW90_07085]
   MetaNetX MNXR97161

53. Phosphatidylglycerol synthase (n-C18:1), EC 2.7.8.5
   Glycerol 3-phosphate + CDP-1,2-dioctadec-11-enoylglycerol -> H+ + CMP + Phosphatidylglycerophosphate (dioctadec-11-enoyl, n-C18:1)  (cytosol)
   Genes: G_PA14_30670 [HXW90_11245]
   MetaNetX MNXR102596

54. Phosphatidylglycerol phosphate phosphatase (n-C18:1), EC 3.1.3.27
   H2O + Phosphatidylglycerophosphate (dioctadec-11-enoyl, n-C18:1) -> Phosphate + Phosphatidylglycerol (dioctadec-11-enoyl, n-C18:1)  (cytosol)
   Genes: G_PA14_11470 [PA14_11470]
   MetaNetX MNXR102567

55. Phosphatidylserine syntase (n-C18:1), EC 2.7.8.8
   L-Serine + CDP-1,2-dioctadec-11-enoylglycerol -> H+ + CMP + Phosphatidylserine (dioctadec-11-enoyl, n-C18:1)  (cytosol)
   Genes: G_PA14_62120 [HXW90_26620]
   MetaNetX MNXR103272

56. Phosphatidylserine decarboxylase (n-C18:1), EC 4.1.1.65
   H+ + Phosphatidylserine (dioctadec-11-enoyl, n-C18:1) -> Phosphatidylethanolamine (dioctadec-11-enoyl, n-C18:1) + CO2  (cytosol)
   Genes: G_PA14_65500 [HXW90_02485]
   MetaNetX MNXR103235

57. Phosphatidate phosphatase (n-C18:1)
   H2O + 1,2-dioctadec-11-enoyl-sn-glycerol 3-phosphate -> Phosphate + 1,2-Diacyl-sn-glycerol (dioctadec-11-enoyl, n-C18:1)  (cytosol)
   MetaNetX MNXR102356

58. Diacylglycerol kinase (n-C18:1), EC 2.7.1.107
   ATP + 1,2-Diacyl-sn-glycerol (dioctadec-11-enoyl, n-C18:1) -> ADP + H+ + 1,2-dioctadec-11-enoyl-sn-glycerol 3-phosphate  (cytosol)
   Genes: G_PA14_17675 [HXW90_06680]
   MetaNetX MNXR97100

59. Diacylglycerol kinase (n-C12:0), EC 2.7.1.107
   ATP + 1,2-Diacyl-sn-glycerol (didodecanoyl, n-C12:0) -> ADP + H+ + 1,2-didodecanoyl-sn-glycerol 3-phosphate  (cytosol)
   Genes: G_PA14_17675 [HXW90_06680]
   MetaNetX MNXR97091

60. Diacylglycerol kinase (n-C14:0), EC 2.7.1.107
   ATP + 1,2-Diacyl-sn-glycerol (ditetradecanoyl, n-C14:0) -> ADP + H+ + 1,2-ditetradecanoyl-sn-glycerol 3-phosphate  (cytosol)
   Genes: G_PA14_17675 [HXW90_06680]
   MetaNetX MNXR97092

61. Diacylglycerol kinase (n-C14:1), EC 2.7.1.107
   ATP + 1,2-Diacyl-sn-glycerol (ditetradec-7-enoyl, n-C14:1) -> ADP + H+ + 1,2-ditetradec-7-enoyl-sn-glycerol 3-phosphate  (cytosol)
   Genes: G_PA14_17675 [HXW90_06680]
   MetaNetX MNXR97093

62. Diacylglycerol kinase (n-C16:0), EC 2.7.1.107
   ATP + 1,2-Diacyl-sn-glycerol (dihexadecanoyl, n-C16:0) -> ADP + H+ + 1,2-dihexadecanoyl-sn-glycerol 3-phosphate  (cytosol)
   Genes: G_PA14_17675 [HXW90_06680]
   MetaNetX MNXR97094

63. Diacylglycerol kinase (n-C18:0), EC 2.7.1.107
   ATP + 1,2-Diacyl-sn-glycerol (dioctadecanoyl, n-C18:0) -> ADP + H+ + 1,2-dioctadecanoyl-sn-glycerol 3-phosphate  (cytosol)
   Genes: G_PA14_17675 [HXW90_06680]
   MetaNetX MNXR97098

64. Glycerophosphodiester phosphodiesterase (Glycerophosphocholine), EC 3.1.4.2, 3.1.4.46
   H2O + Sn-Glycero-3-phosphocholine -> H+ + Glycerol 3-phosphate + Choline  (cytosol)
   Genes: G_PA14_25400 [HXW90_08455]
   Rhea 16061, 16062; KEGG R01030; MetaNetX MNXR100410

65. Glycerol-3-phosphate acyltransferase (C12:0), EC 2.3.1.15
   Dodecanoyl-ACP (n-C12:0ACP) + Glycerol 3-phosphate -> Acyl carrier protein + 1-dodecanoyl-sn-glycerol 3-phosphate  (cytosol)
   Genes: G_PA14_16860 [HXW90_06975]
   MetaNetX MNXR99854

66. Glycerol-3-phosphate acyltransferase (C14:0), EC 2.3.1.15
   Myristoyl-ACP (n-C14:0ACP) + Glycerol 3-phosphate -> Acyl carrier protein + 1-tetradecanoyl-sn-glycerol 3-phosphate  (cytosol)
   Genes: G_PA14_16860 [HXW90_06975]
   MetaNetX MNXR99855

67. Glycerol-3-phosphate acyltransferase (C14:1), EC 2.3.1.15
   Cis-tetradec-7-enoyl-[acyl-carrier protein] (n-C14:1) + Glycerol 3-phosphate -> Acyl carrier protein + 1-tetradec-7-enoyl-sn-glycerol 3-phosphate  (cytosol)
   Genes: G_PA14_16860 [HXW90_06975]
   MetaNetX MNXR99856

68. Glycerol-3-phosphate acyltransferase (C16:0), EC 2.3.1.15
   Palmitoyl-ACP (n-C16:0ACP) + Glycerol 3-phosphate -> Acyl carrier protein + 1-hexadecanoyl-sn-glycerol 3-phosphate  (cytosol)
   Genes: G_PA14_16860 [HXW90_06975]
   MetaNetX MNXR99857

69. Glycerol-3-phosphate acyltransferase (C16:1), EC 2.3.1.15
   Cis-hexadec-9-enoyl-[acyl-carrier protein] (n-C16:1) + Glycerol 3-phosphate -> Acyl carrier protein + 1-hexadec-9-enoyl-sn-glycerol 3-phosphate  (cytosol)
   Genes: G_PA14_16860 [HXW90_06975]
   MetaNetX MNXR99859

70. Glycerol-3-phosphate acyltransferase (C18:0), EC 2.3.1.15
   Octadecanoyl-ACP (n-C18:0ACP) + Glycerol 3-phosphate -> Acyl carrier protein + 1-octadecanoyl-sn-glycerol 3-phosphate  (cytosol)
   Genes: G_PA14_16860 [HXW90_06975]
   MetaNetX MNXR99860

71. Glycerol-3-phosphate acyltransferase (C18:1), EC 2.3.1.15
   Cis-octadec-11-enoyl-[acyl-carrier protein] (n-C18:1) + Glycerol 3-phosphate -> Acyl carrier protein + 1-octadec-11-enoyl-sn-glycerol 3-phosphate  (cytosol)
   Genes: G_PA14_16860 [HXW90_06975]
   MetaNetX MNXR99862

72. Glycerophosphodiester phosphodiesterase (Glycerophosphoserine), EC 3.1.4.46
   H2O + Glycerophosphoserine -> H+ + L-Serine + Glycerol 3-phosphate  (cytosol)
   Genes: G_PA14_25400 [HXW90_08455]
   Rhea 29875, 29876; MetaNetX MNXR100412

73. Glycerophosphodiester phosphodiesterase (Glycerophosphoglycerol), EC 3.1.4.46
   H2O + Glycerophosphoglycerol -> H+ + Glycerol + Glycerol 3-phosphate  (cytosol)
   Genes: G_PA14_25400 [HXW90_08455]
   MetaNetX MNXR100413

74. Glycerophosphodiester phosphodiesterase (Glycerophosphoinositol), EC 3.1.4.44, 3.1.4.46
   H2O + Sn-Glycero-3-phospho-1-inositol -> H+ + Myo-Inositol + Glycerol 3-phosphate  (cytosol)
   Genes: G_PA14_25400 [HXW90_08455]
   Rhea 16501, 16502; KEGG R01193; MetaNetX MNXR100414

75. Lysophospholipase L1 (2-acylglycerophosphotidate, n-C12:0) (periplasm), EC 3.1.1.5, 3.1.2.-
   H2O + 1-dodecanoyl-sn-glycerol 3-phosphate -> H+ + Dodecanoate (n-C12:0) + Glycerol 3-phosphate  (periplasm)
   Genes: G_PA14_27160 [HXW90_09215]
   MetaNetX MNXR101141

76. Lysophospholipase L1 (2-acylglycerophosphotidate, n-C14:0) (periplasm), EC 3.1.1.5, 3.1.2.-
   H2O + 1-tetradecanoyl-sn-glycerol 3-phosphate -> H+ + Tetradecanoate (n-C14:0) + Glycerol 3-phosphate  (periplasm)
   Genes: G_PA14_27160 [HXW90_09215]
   MetaNetX MNXR101142

77. Lysophospholipase L1 (2-acylglycerophosphotidate, n-C14:1) (periplasm), EC 3.1.1.5, 3.1.2.-
   H2O + 1-tetradec-7-enoyl-sn-glycerol 3-phosphate -> H+ + Tetradecenoate (n-C14:1) + Glycerol 3-phosphate  (periplasm)
   Genes: G_PA14_27160 [HXW90_09215]
   MetaNetX MNXR101143

78. Lysophospholipase L1 (2-acylglycerophosphotidate, n-C16:0) (periplasm), EC 3.1.1.5, 3.1.2.-
   H2O + 1-hexadecanoyl-sn-glycerol 3-phosphate -> H+ + Hexadecanoate (n-C16:0) + Glycerol 3-phosphate  (periplasm)
   Genes: G_PA14_27160 [HXW90_09215]
   MetaNetX MNXR101144

79. Lysophospholipase L1 (2-acylglycerophosphotidate, n-C16:1) (periplasm), EC 3.1.1.5, 3.1.2.-
   H2O + 1-hexadec-9-enoyl-sn-glycerol 3-phosphate -> H+ + Hexadecenoate (n-C16:1) + Glycerol 3-phosphate  (periplasm)
   Genes: G_PA14_27160 [HXW90_09215]
   MetaNetX MNXR101145

80. Lysophospholipase L1 (2-acylglycerophosphotidate, n-C18:0) (periplasm), EC 3.1.1.5, 3.1.2.-
   H2O + 1-octadecanoyl-sn-glycerol 3-phosphate -> H+ + Octadecanoate (n-C18:0) + Glycerol 3-phosphate  (periplasm)
   Genes: G_PA14_27160 [HXW90_09215]
   MetaNetX MNXR101146

81. Lysophospholipase L1 (2-acylglycerophosphotidate, n-C18:1) (periplasm), EC 3.1.1.5, 3.1.2.-
   H2O + 1-octadec-11-enoyl-sn-glycerol 3-phosphate -> H+ + Octadecenoate (n-C18:1) + Glycerol 3-phosphate  (periplasm)
   Genes: G_PA14_27160 [HXW90_09215]
   MetaNetX MNXR101147

82. Lysophospholipase L1 (2-acylglycerophosphoglycerol, n-C12:0) (periplasm), EC 3.1.1.5, 3.1.2.-
   H2O + 1-Acyl-sn-glycero-3-phosphoglycerol (n-C12:0) -> H+ + Dodecanoate (n-C12:0) + Glycerophosphoglycerol  (periplasm)
   Genes: G_PA14_27160 [HXW90_09215]
   MetaNetX MNXR101155

83. Lysophospholipase L2 (2-acylglycerophosphoethanolamine, n-C16:0), EC 3.1.1.5
   H2O + 2-Acyl-sn-glycero-3-phosphoethanolamine (n-C16:0) -> H+ + Hexadecanoate (n-C16:0) + Sn-Glycero-3-phosphoethanolamine  (cytosol)
   Genes: G_PA14_21320 [HXW90_24660]
   MetaNetX MNXR101186

84. Glycerophosphodiester phosphodiesterase (Glycerophosphoethanolamine), EC 3.1.4.2, 3.1.4.46
   H2O + Sn-Glycero-3-phosphoethanolamine -> H+ + Glycerol 3-phosphate + Ethanolamine  (cytosol)
   Genes: G_PA14_25400 [HXW90_08455]
   Rhea 29319, 29320; KEGG R01470; MetaNetX MNXR100411

85. Lysophospholipase L2 (2-acylglycerophosphoethanolamine, n-C18:0), EC 3.1.1.5
   H2O + 2-Acyl-sn-glycero-3-phosphoethanolamine (n-C18:0) -> H+ + Octadecanoate (n-C18:0) + Sn-Glycero-3-phosphoethanolamine  (cytosol)
   Genes: G_PA14_21320 [HXW90_24660]
   MetaNetX MNXR101188

86. Phosphatidylglycerol phosphate phosphatase (periplasm, n-C14:0), EC 3.1.3.27
   H2O + Phosphatidylglycerophosphate (didodecanoyl, n-C12:0) -> Phosphate + Phosphatidylglycerol (didodecanoyl, n-C12:0)  (periplasm)
   Genes: G_PA14_11470 [PA14_11470]
   MetaNetX MNXR102560

87. Cardiolipin synthase (periplasmic, n-C12:0), EC 2.7.8.-
   2 Phosphatidylglycerol (didodecanoyl, n-C12:0) <-> Cardiolipin (tetradodecanoyl, n-C12:0) + Glycerol  (periplasm)
   Genes: G_PA14_71220 [HXW90_31165]
   MetaNetX MNXR96781

88. Cardiolipin hydrolase (periplasm, n-C12:0)
   H2O + Cardiolipin (tetradodecanoyl, n-C12:0) -> H+ + 1,2-didodecanoyl-sn-glycerol 3-phosphate + Phosphatidylglycerol (didodecanoyl, n-C12:0)  (periplasm)
   MetaNetX MNXR96774

89. Cardiolipin synthase (periplasmic, n-C14:0), EC 2.7.8.-
   2 Phosphatidylglycerol (ditetradecanoyl, n-C14:0) <-> Cardiolipin (tetratetradecanoyl, n-C14:0) + Glycerol  (periplasm)
   Genes: G_PA14_71220 [HXW90_31165]
   MetaNetX MNXR96782

90. Cardiolipin hydrolase (periplasm, n-C14:0)
   H2O + Cardiolipin (tetratetradecanoyl, n-C14:0) -> H+ + 1,2-ditetradecanoyl-sn-glycerol 3-phosphate + Phosphatidylglycerol (ditetradecanoyl, n-C14:0)  (periplasm)
   MetaNetX MNXR96775

91. Cardiolipin synthase (periplasmic, n-C14:1), EC 2.7.8.-
   2 Phosphatidylglycerol (ditetradec-7-enoyl, n-C14:1) <-> Cardiolipin (tetratetradec-7-enoyl, n-C14:1) + Glycerol  (periplasm)
   Genes: G_PA14_71220 [HXW90_31165]
   MetaNetX MNXR96783

92. Cardiolipin hydrolase (periplasm, n-C14:1)
   H2O + Cardiolipin (tetratetradec-7-enoyl, n-C14:1) -> H+ + 1,2-ditetradec-7-enoyl-sn-glycerol 3-phosphate + Phosphatidylglycerol (ditetradec-7-enoyl, n-C14:1)  (periplasm)
   MetaNetX MNXR96776

93. Cardiolipin synthase (periplasmic, n-C16:0), EC 2.7.8.-
   2 Phosphatidylglycerol (dihexadecanoyl, n-C16:0) <-> Cardiolipin (tetrahexadecanoyl, n-C16:0) + Glycerol  (periplasm)
   Genes: G_PA14_71220 [HXW90_31165]
   MetaNetX MNXR96784

94. Cardiolipin hydrolase (periplasm, n-C16:0)
   H2O + Cardiolipin (tetrahexadecanoyl, n-C16:0) -> H+ + Phosphatidylglycerol (dihexadecanoyl, n-C16:0) + 1,2-dihexadecanoyl-sn-glycerol 3-phosphate  (periplasm)
   MetaNetX MNXR96777

95. Phospholipase A2 (phosphatidylglycerol, n-C16:0) (periplasm)
   H2O + Phosphatidylglycerol (dihexadecanoyl, n-C16:0) -> H+ + Hexadecanoate (n-C16:0) + 1-Acyl-sn-glycero-3-phosphoglycerol (n-C16:0)  (periplasm)
   MetaNetX MNXR103006

96. Lysophospholipase L1 (2-acylglycerophosphoglycerol, n-C16:0) (periplasm), EC 3.1.1.5, 3.1.2.-
   H2O + 1-Acyl-sn-glycero-3-phosphoglycerol (n-C16:0) -> H+ + Hexadecanoate (n-C16:0) + Glycerophosphoglycerol  (periplasm)
   Genes: G_PA14_27160 [HXW90_09215]
   MetaNetX MNXR101158

97. Cardiolipin synthase (periplasmic, n-C16:1), EC 2.7.8.-
   2 Phosphatidylglycerol (dihexadec-9-enoyl, n-C16:1) <-> Cardiolipin (tetrahexadec-9-enoyl, n-C16:1) + Glycerol  (periplasm)
   Genes: G_PA14_71220 [HXW90_31165]
   MetaNetX MNXR96786

98. Cardiolipin hydrolase (periplasm, n-C16:1)
   H2O + Cardiolipin (tetrahexadec-9-enoyl, n-C16:1) -> H+ + 1,2-dihexadec-9-enoyl-sn-glycerol 3-phosphate + Phosphatidylglycerol (dihexadec-9-enoyl, n-C16:1)  (periplasm)
   MetaNetX MNXR96778

99. Cardiolipin synthase (periplasmic, n-C18:0), EC 2.7.8.-
   2 Phosphatidylglycerol (dioctadecanoyl, n-C18:0) <-> Cardiolipin (tetraoctadecanoyl, n-C18:0) + Glycerol  (periplasm)
   Genes: G_PA14_71220 [HXW90_31165]
   MetaNetX MNXR96787

100. Cardiolipin hydrolase (periplasm, n-C18:0)
   H2O + Cardiolipin (tetraoctadecanoyl, n-C18:0) -> H+ + 1,2-dioctadecanoyl-sn-glycerol 3-phosphate + Phosphatidylglycerol (dioctadecanoyl, n-C18:0)  (periplasm)
   MetaNetX MNXR96779

101. Cardiolipin synthase (periplasmic, n-C18:1), EC 2.7.8.-
   2 Phosphatidylglycerol (dioctadec-11-enoyl, n-C18:1) <-> Cardiolipin (tetraoctadec-11-enoyl, n-C18:1) + Glycerol  (periplasm)
   Genes: G_PA14_71220 [HXW90_31165]
   MetaNetX MNXR96788

102. Cardiolipin hydrolase (periplasm, n-C18:1)
   H2O + Cardiolipin (tetraoctadec-11-enoyl, n-C18:1) -> H+ + 1,2-dioctadec-11-enoyl-sn-glycerol 3-phosphate + Phosphatidylglycerol (dioctadec-11-enoyl, n-C18:1)  (periplasm)
   MetaNetX MNXR96780

103. Phosphatidylglycerol phosphate phosphatase (periplasm, n-C14:0), EC 3.1.3.27
   H2O + Phosphatidylglycerophosphate (ditetradecanoyl, n-C14:0) -> Phosphate + Phosphatidylglycerol (ditetradecanoyl, n-C14:0)  (periplasm)
   Genes: G_PA14_11470 [PA14_11470]
   MetaNetX MNXR102561

104. Phosphatidylglycerol phosphate phosphatase (periplasm, n-C14:1), EC 3.1.3.27
   H2O + Phosphatidylglycerophosphate (ditetradec-7-enoyl, n-C14:1) -> Phosphate + Phosphatidylglycerol (ditetradec-7-enoyl, n-C14:1)  (periplasm)
   Genes: G_PA14_11470 [PA14_11470]
   MetaNetX MNXR102562

105. Phosphatidylglycerol phosphate phosphatase (periplasm, n-C16:0), EC 3.1.3.27
   H2O + Phosphatidylglycerophosphate (dihexadecanoyl, n-C16:0) -> Phosphate + Phosphatidylglycerol (dihexadecanoyl, n-C16:0)  (periplasm)
   Genes: G_PA14_11470 [PA14_11470]
   MetaNetX MNXR102563

106. Phosphatidylglycerol phosphate phosphatase (periplasm, n-C16:1), EC 3.1.3.27
   H2O + Phosphatidylglycerophosphate (dihexadec-9-enoyl, n-C16:1) -> Phosphate + Phosphatidylglycerol (dihexadec-9-enoyl, n-C16:1)  (periplasm)
   Genes: G_PA14_11470 [PA14_11470]
   MetaNetX MNXR102565

107. Phosphatidylglycerol phosphate phosphatase (periplasm, n-C18:0), EC 3.1.3.27
   H2O + Phosphatidylglycerophosphate (dioctadecanoyl, n-C18:0) -> Phosphate + Phosphatidylglycerol (dioctadecanoyl, n-C18:0)  (periplasm)
   Genes: G_PA14_11470 [PA14_11470]
   MetaNetX MNXR102566

108. Phosphatidylglycerol phosphate phosphatase (periplasm, n-C18:1), EC 3.1.3.27
   H2O + Phosphatidylglycerophosphate (dioctadec-11-enoyl, n-C18:1) -> Phosphate + Phosphatidylglycerol (dioctadec-11-enoyl, n-C18:1)  (periplasm)
   Genes: G_PA14_11470 [PA14_11470]
   MetaNetX MNXR102567

109. Phospholipase A2 (phosphatidylethanolamine, n-C16:0) (periplasm)
   H2O + Phosphatidylethanolamine (dihexadecanoyl, n-C16:0) -> H+ + Hexadecanoate (n-C16:0) + 1-Acyl-sn-glycero-3-phosphoethanolamine (n-C16:0)  (periplasm)
   MetaNetX MNXR102999

110. Lysophospholipase L1 (2-acylglycerophosphoethanolamine, n-C16:0) (periplasm), EC 3.1.1.5, 3.1.2.-
   H2O + 1-Acyl-sn-glycero-3-phosphoethanolamine (n-C16:0) -> H+ + Hexadecanoate (n-C16:0) + Sn-Glycero-3-phosphoethanolamine  (periplasm)
   Genes: G_PA14_27160 [HXW90_09215]
   Rhea 40891, 40892; MetaNetX MNXR101151

111. Phospholipase A2 (phosphatidylethanolamine, n-C18:0) (periplasm)
   H2O + Phosphatidylethanolamine (dioctadecanoyl, n-C18:0) -> H+ + Octadecanoate (n-C18:0) + 1-Acyl-sn-glycero-3-phosphoethanolamine (n-C18:0)  (periplasm)
   MetaNetX MNXR143296

112. Lysophospholipase L1 (2-acylglycerophosphoethanolamine, n-C18:0) (periplasm), EC 3.1.1.5, 3.1.2.-
   H2O + 1-Acyl-sn-glycero-3-phosphoethanolamine (n-C18:0) -> H+ + Octadecanoate (n-C18:0) + Sn-Glycero-3-phosphoethanolamine  (periplasm)
   Genes: G_PA14_27160 [HXW90_09215]
   MetaNetX MNXR143196

113. sn-Glycerol-3-phosphate:NAD+ 2-oxidoreductase, EC 1.1.1.94
   H+ + NADH + Dihydroxyacetone phosphate -> NAD+ + Glycerol 3-phosphate  (cytosol)
   Genes: G_PA14_43640 [HXW90_09815]

114. Phospholipase A2 (phosphatidylethanolamine, n-C12:0) (periplasm)
   H2O + Phosphatidylethanolamine (didodecanoyl, n-C12:0) -> H+ + Dodecanoate (n-C12:0) + 1-Acyl-sn-glycero-3-phosphoethanolamine (n-C12:0)  (periplasm)
   MetaNetX MNXR102996

115. Lysophospholipase L1 (2-acylglycerophosphoethanolamine, n-C12:0) (periplasm), EC 3.1.1.5, 3.1.2.-
   H2O + 1-Acyl-sn-glycero-3-phosphoethanolamine (n-C12:0) -> H+ + Dodecanoate (n-C12:0) + Sn-Glycero-3-phosphoethanolamine  (periplasm)
   Genes: G_PA14_27160 [HXW90_09215]
   MetaNetX MNXR101148

116. Phospholipase A2 (phosphatidylethanolamine, n-C16:1) (periplasm)
   H2O + Phosphatidylethanolamine (dihexadec-9enoyl, n-C16:1) -> H+ + Hexadecenoate (n-C16:1) + 1-Acyl-sn-glycero-3-phosphoethanolamine (n-C16:1)  (periplasm)
   MetaNetX MNXR103000

117. Lysophospholipase L1 (2-acylglycerophosphoethanolamine, n-C16:1) (periplasm), EC 3.1.1.5, 3.1.2.-
   H2O + 1-Acyl-sn-glycero-3-phosphoethanolamine (n-C16:1) -> H+ + Hexadecenoate (n-C16:1) + Sn-Glycero-3-phosphoethanolamine  (periplasm)
   Genes: G_PA14_27160 [HXW90_09215]
   MetaNetX MNXR101152